AGORA2 Staphylococcus aureus subsp aureus MRGR3: Ubiquinone and other terpenoid-quinone biosynthesis
Organism: Staphylococcus aureus subsp aureus MRGR3
24 reactions and 11 genes.

1. Hydroxybenzoate octaprenyltransferase (HBZOPT), EC 2.5.1.39
   4-hydroxybenzoate + all-trans-Octaprenyl diphosphate -> 3-Octaprenyl-4-hydroxybenzoate + Diphosphate  (cytosol)

2. Octaprenyl-hydroxybenzoate decarboxylase (OPHBDC), EC 4.1.1.-
   3-Octaprenyl-4-hydroxybenzoate + H+ -> 2-Octaprenylphenol + CO2  (cytosol)

3. 2-Octaprenylphenol hydroxylase (anaerobic) (OPHHX3)
   2-Octaprenylphenol + 2 ATP + 3 H2O + NAD+ -> 2-Octaprenyl-6-hydroxyphenol + 2 ADP + 3 H+ + NADH + 2 phosphate  (cytosol)

4. 2-octaprenyl-6-hydroxyphenol methylase (OHPHM), EC 2.1.1.222, 2.1.1.64
   2-Octaprenyl-6-hydroxyphenol + S-Adenosyl-L-methionine -> 2-Octaprenyl-6-methoxyphenol + S-Adenosyl-L-homocysteine + H+  (cytosol)

5. 2-octaprenyl-6-methoxyphenol hydroxylase (anaerobic) (OMPHHX3), EC 1.14.13.-
   2-Octaprenyl-6-methoxyphenol + 2 ATP + 3 H2O + NAD+ -> 2-Octaprenyl-6-methoxy-1,4-benzoquinol + 2 ADP + 3 H+ + NADH + 2 phosphate  (cytosol)

6. 2-Octaprenyl-6-methoxy-benzoquinol methylase (OMBZLM), EC 2.1.1.201
   2-Octaprenyl-6-methoxy-1,4-benzoquinol + S-Adenosyl-L-methionine -> 2-Octaprenyl-3-methyl-6-methoxy- 1,4-benzoquinol + S-Adenosyl-L-homocysteine + H+  (cytosol)

7. 2-Octaprenyl-3-methyl-6-methoxy-1,4-benzoquinol hydroxylase (anaerobic) (OMMBLHX3), EC 1.14.13.-
   2-Octaprenyl-3-methyl-6-methoxy- 1,4-benzoquinol + 2 ATP + 3 H2O + NAD+ -> 2-Octaprenyl-3-methyl-5-hydroxy-6-methoxy-1,4-benzoquinol + 2 ADP + 3 H+ + NADH + 2 phosphate  (cytosol)

8. 3-Dimethylubiquinonol 3-methyltransferase (DMQMT), EC 2.1.1.64
   2-Octaprenyl-3-methyl-5-hydroxy-6-methoxy-1,4-benzoquinol + S-Adenosyl-L-methionine -> S-Adenosyl-L-homocysteine + H+ + Ubiquinol-8  (cytosol)

9. S-adenosylmethione,2-demthylmenaquinone methyltransferase (menaquinone 7) (AMMQT72)
   S-Adenosyl-L-homocysteine + Menaquinol 7 + NADP+ -> 2-Demethylmenaquinone 7 + S-Adenosyl-L-methionine + NADPH  (cytosol)

10. 1,4-dihydroxy-2-naphthoate polyprenyltransferase (DHNAOT7), EC 2.5.1.74
   2-Demethylmenaquinone 7 + CO2 + NADH + Diphosphate -> 1,4-Dihydroxy-2-naphthoate + all-trans-Heptaprenyl diphosphate + NAD+  (cytosol)

11. 1,4-dihydroxy-2-naphthoate octaprenyltransferase (DHNAOT)
   1,4-Dihydroxy-2-naphthoate + all-trans-Octaprenyl diphosphate -> 2-Demethylmenaquinone 8 + CO2 + H+ + Diphosphate  (cytosol)
   Genes: 1137133.3.1434.peg

12. S-adenosylmethione:2-demthylmenaquinone methyltransferase (menaquinone 8) (AMMQT8r)
   2-Demethylmenaquinone 8 + S-Adenosyl-L-methionine <-> S-Adenosyl-L-homocysteine + H+ + Menaquinone 8  (cytosol)
   Genes: 1137133.3.2516.peg or 1137133.3.2654.peg

13. 1,4-dihydroxy-2-naphthoate octaprenyltransferase (DHNAOT4), EC 2.5.1.74
   1,4-Dihydroxy-2-naphthoate + H+ + all-trans-Octaprenyl diphosphate -> 2-Demethylmenaquinol 8 + CO2 + Diphosphate  (cytosol)

14. S-adenosylmethione:2-demthylmenaquinole methyltransferase (menaquinone 8) (AMMQLT8), EC 2.1.1.163
   2-Demethylmenaquinol 8 + S-Adenosyl-L-methionine -> S-Adenosyl-L-homocysteine + H+ + Menaquinol 8  (cytosol)

15. 2 succinyl 6 hydroxy 2 4 cyclohexadiene 1 carboxylate synthase (2S6HCC), EC 4.2.99.20, 2.2.1.9
   2-Oxoglutarate + H+ + Isochorismate <-> 2-Succinyl-6-hydroxy-2,4-cyclohexadiene-1-carboxylate + CO2 + Pyruvate  (cytosol)

16. O-succinylbenzoate-CoA synthase (SUCBZS), EC 4.2.1.-
   2-Succinyl-6-hydroxy-2,4-cyclohexadiene-1-carboxylate -> H2O + o-Succinylbenzoate  (cytosol)
   Genes: 1137133.3.779.peg

17. o-succinylbenzoate-CoA ligase (SUCBZL), EC 6.2.1.26
   ATP + CoA + o-Succinylbenzoate -> AMP + Diphosphate + O-Succinylbenzoyl-CoA  (cytosol)
   Genes: 1137133.3.780.peg

18. 1,4-dihydroxy-2-naphthoyl-CoA synthase (DHNAS)
   H+ + O-Succinylbenzoyl-CoA -> 1,4-Dihydroxy-2-naphthoyl-CoA + H2O  (cytosol)
   Genes: MRGR3_RS11320

19. 1,4-dihydroxy-2-naphthoyl-CoA hydrolase (NCOAH)
   1,4-Dihydroxy-2-naphthoyl-CoA + H2O -> CoA + 1,4-Dihydroxy-2-naphthoate + H+  (cytosol)
   Genes: 1137133.3.723.peg

20. naphthoate synthase (NPHS), EC 4.1.3.36
   O-Succinylbenzoyl-CoA -> CoA + 1,4-Dihydroxy-2-naphthoate  (cytosol)
   Genes: 1137133.3.1438.peg

21. 4-hydroxybenzoate:pyruvate ligase, reversible (4HPL)
   4-hydroxybenzoate + Pyruvate <-> chorismate  (cytosol)

22. isochorismate synthase (ICHORS), EC 5.4.99.6
   chorismate <-> Isochorismate  (cytosol)
   Genes: 1137133.3.1435.peg

23. 2-succinyl-5-enolpyruvyl-6-hydroxy-3-cyclohexene-1-carboxylic-acid synthase (SEPHCHS), EC 2.2.1.9
   2-Oxoglutarate + H+ + Isochorismate -> 2-Succinyl-5-enolpyruvyl-6-hydroxy-3-cyclohexene-1-carboxylate + CO2  (cytosol)
   Genes: 1137133.3.1436.peg

24. 2-succinyl-6-hydroxy-2,4-cyclohexadiene-1-carboxylate synthase (SHCHCS3), EC 4.2.99.20
   2-Succinyl-5-enolpyruvyl-6-hydroxy-3-cyclohexene-1-carboxylate -> 2-Succinyl-6-hydroxy-2,4-cyclohexadiene-1-carboxylate + Pyruvate  (cytosol)
   Genes: 1137133.3.1437.peg

Genes: 1137133.3.2516.peg, 1137133.3.2654.peg, 1137133.3.1434.peg, MRGR3_RS11320, 1137133.3.1435.peg, 1137133.3.723.peg, 1137133.3.1438.peg, 1137133.3.1436.peg, 1137133.3.1437.peg, 1137133.3.780.peg, 1137133.3.779.peg